# Ether lipid metabolism - Salmonella enterica subsp. enterica serovar Enteritidis P125109
KEGG pathway set00565
Organism: Salmonella enterica subsp. enterica serovar Enteritidis P125109 (Prokaryotes > Bacteria > Enterobacteria > Salmonella)
Derived from the reference map by orthology, which does not show that the pathway is active here.
Class: Metabolism > Lipid metabolism

[Reactions]
  O-1-Alk-1-enyl-2-acyl-sn-glycero-3-phosphoethanolamine => 1-(1-Alkenyl)-sn-glycero-3-phosphoethanolamine. O-1-Alk-1-enyl-2-acyl-sn-glycero-3-phosphoethanolamine + H2O <=> 1-(1-Alkenyl)-sn-glycero-3-phosphoethanolamine + Carboxylate (R07379, EC 3.1.1.4). Catalysed by phospholipase A1/A2: pldA (SEN3752).
  1-Radyl-2-acyl-sn-glycero-3-phosphocholine => 1-Organyl-2-lyso-sn-glycero-3-phosphocholine. 1-Radyl-2-acyl-sn-glycero-3-phosphocholine + H2O <=> 1-Organyl-2-lyso-sn-glycero-3-phosphocholine + Carboxylate (R07387, EC 3.1.1.4). Catalysed by phospholipase A1/A2: pldA.
